Carbon fixation pathways in prokaryotes in Chloroflexus aurantiacus (strain ATCC 29366 / DSM 635 / J-10-fl)
Subsystem of Path2Models BMID000000140966, a genome-scale metabolic model of Chloroflexus aurantiacus (strain ATCC 29366 / DSM 635 / J-10-fl). It holds 42 reactions and 89 genes.
The model assigns no subsystems; reactions are grouped by the KEGG pathway of their KEGG reaction, so a group may be only a fragment of its pathway. Arrows are two-way because the pipeline did not curate directions.

1. Succinate:CoA ligase (ADP-forming), EC 6.2.1.4, 6.2.1.5
   ADP + phosphate + succinyl-CoA(5-) ⇌ CoA + succinate(2-) + ATP  (intracellular)
   Genes: Caur_0702 or Caur_1121 or Caur_0178 or Caur_0179

2. Succinate:(acceptor) oxidoreductase, EC 1.3.5.1, 1.3.99.1
   H(+) + succinate(2-) + FAD ⇌ H(+) + FADH2 + fumarate(2-)  (intracellular)
   Genes: Caur_1880 or Caur_1881 or Caur_1882

3. (S)-malate hydro-lyase (fumarate-forming), EC 4.2.1.2
   H2O + fumarate(2-) ⇌ (S)-malate  (intracellular)
   Genes: Caur_1443 or MetaCyc_GIXU_1464_MONOMER

4. (S)-malate:NAD+ oxidoreductase, EC 1.1.1.299, 1.1.1.37, 1.1.1.38
   H(+) + NADH(2-) + oxaloacetate ⇌ NAD(+) + (S)-malate  (intracellular)
   Genes: Caur_0900 or MetaCyc_GIXU_624_MONOMER

5. succinyl-CoA:malate CoA-transferase, EC 2.8.3.-
   succinyl-CoA(5-) + (S)-malate ⇌ (S)-malyl-CoA + succinate(2-)  (intracellular)
   Genes: Caur_0178 or Caur_0179 or Caur_0702 or Caur_1121

6. (3S)-3-carboxy-3-hydroxypropanoyl-CoA glyoxylate-lyase (acetyl-CoA-forming), EC 4.1.3.24
   acetyl-CoA(4-) + glyoxylate ⇌ (S)-malyl-CoA  (intracellular)
   Genes: Caur_0174 or MetaCyc_GIXU_175_MONOMER

7. (S)-3-Hydroxybutanoyl-CoA:NAD+ oxidoreductase, EC 1.1.1.157, 1.1.1.211, 1.1.1.35
   H(+) + NADH(2-) + acetoacetyl-CoA(4-) ⇌ (S)-3-hydroxybutanoyl-CoA(4-) + NAD(+)  (intracellular)
   Genes: Caur_3221

8. (S)-3-Hydroxybutanoyl-CoA hydro-lyase, EC 4.2.1.-, 4.2.1.116, 4.2.1.17, 4.2.1.55
   H2O + crotonoyl-CoA(4-) ⇌ (S)-3-hydroxybutanoyl-CoA(4-)  (intracellular)
   Genes: Caur_0101 or MetaCyc_GIXU_102_MONOMER or MetaCyc_GIXU_1366_MONOMER or MetaCyc_GIXU_1586_MONOMER or MetaCyc_GIXU_3685_MONOMER

9. 5-methyltetrahydrofolate:NAD+ oxidoreductase, EC 1.5.1.20
   H(+) + NADH(2-) + (6R)-5,10-methylenetetrahydrofolate ⇌ 5-methyltetrahydrofolate(2-) + NAD(+)  (intracellular)
   Genes: Caur_1457 or MetaCyc_GIXU_1478_MONOMER

10. isocitrate hydro-lyase (cis-aconitate-forming), EC 4.2.1.3
   H2O + cis-aconitate(3-) ⇌ isocitrate(3-)  (intracellular)
   Genes: Caur_3150

11. Isocitrate:NADP+ oxidoreductase (decarboxylating), EC 1.1.1.42
   CO(2) + 2-oxoglutarate + NADPH ⇌ NADP(+) + isocitrate(3-)  (intracellular)
   Genes: Caur_2895

12. 5,10-methylenetetrahydrofolate:NADP+ oxidoreductase, EC 1.5.1.5
   (6R)-5,10-methylenetetrahydrofolate + NADP(+) ⇌ (6R)-5,10-methenyltetrahydrofolate + NADPH  (intracellular)
   Genes: Caur_3281 or MetaCyc_GIXU_3329_MONOMER

13. 5,10-Methenyltetrahydrofolate 5-hydrolase (decyclizing), EC 3.5.4.9, 6.3.4.3
   H2O + (6R)-5,10-methenyltetrahydrofolate ⇌ H(+) + 10-formyltetrahydrofolate(2-)  (intracellular)
   Genes: Caur_3281 or MetaCyc_GIXU_3329_MONOMER

14. Formate:tetrahydrofolate ligase (ADP-forming), EC 3.5.4.9, 6.3.4.3
   ATP + formate + (6S)-5,6,7,8-tetrahydrofolate ⇌ 10-formyltetrahydrofolate(2-) + ADP + phosphate  (intracellular)
   Genes: Caur_2634 or Caur_0630 or Caur_2058 or MetaCyc_GIXU_2679_MONOMER

15. 3-oxopropanoate:NADP+ oxidoreductase (CoA-malonylating), EC 1.2.1.-, 1.2.1.18, 1.2.1.75
   H(+) + malonyl-CoA(5-) + NADPH ⇌ CoA + 3-oxopropanoate + NADP(+)  (intracellular)
   Genes: Caur_2614

16. 3-hydroxypropionate:NADP+ oxidoreductase, EC 1.1.1.-, 1.1.1.298
   H(+) + 3-oxopropanoate + NADPH ⇌ NADP(+) + 3-hydroxypropanoate  (intracellular)
   Genes: Caur_2614 or MetaCyc_GIXU_2705_MONOMER

17. 3-hydroxypropionate:CoA ligase (AMP-forming), EC 6.2.1.36
   diphosphate(3-) + 3-hydroxypropanoyl-CoA(4-) + AMP ⇌ CoA + ATP + 3-hydroxypropanoate  (intracellular)
   Genes: Caur_0613 or MetaCyc_GIXU_2_MONOMER

18. propanoyl-CoA:NADP+ 2-oxidoreductase, EC 1.3.1.-, 1.3.1.84
   H(+) + NADPH + acryloyl-CoA(4-) ⇌ NADP(+) + propionyl-CoA(4-)  (intracellular)
   Genes: Caur_0613

19. formate:NADP+ oxidoreductase, EC 1.2.1.2, 1.2.1.43
   formate + NADP(+) ⇌ CO(2) + NADPH  (intracellular)
   Genes: MetaCyc_GIXU_2949_MONOMER

20. 2-oxoglutarate:ferredoxin oxidoreductase (decarboxylating), EC 1.2.7.3
   2 H(+) + CO(2) + 2 reduced ferredoxin + succinyl-CoA(5-) ⇌ CoA + 2 oxidized ferredoxin + 2-oxoglutarate  (intracellular)
   Genes: Caur_0249 or Caur_0250 or Caur_0952 or Caur_0953 or Caur_0170 or Caur_1691 or Caur_2840 or Caur_3726 or Caur_3727

21. carbon-monoxide,water:ferredoxin oxidoreductase, EC 1.2.7.4
   CO(2) + reduced ferredoxin ⇌ oxidized ferredoxin + H2O + carbon monoxide(1+)  (intracellular)
   Genes: Caur_3467 or Caur_3469

22. pyruvate:ferredoxin 2-oxidoreductase (CoA-acetylating), EC 1.2.7.-, 1.2.7.1
   H(+) + CO(2) + reduced ferredoxin + acetyl-CoA(4-) ⇌ CoA + oxidized ferredoxin + pyruvate  (intracellular)
   Genes: Caur_2080 or Caur_0170 or Caur_1333 or Caur_1334 or Caur_1335 or Caur_1972 or Caur_1973 or Caur_1974 or Caur_2805 or Caur_2840 or Caur_3121 or Caur_3671 or Caur_3672 or MetaCyc_GIXU_967_MONOMER

23. ATP:pyruvate,phosphate phosphotransferase, EC 2.7.9.1
   pyruvate + ATP + phosphate ⇌ H(+) + diphosphate(3-) + AMP + phosphoenolpyruvate  (intracellular)
   Genes: Caur_2963 or MetaCyc_GIXU_3011_MONOMER

24. phosphate:oxaloacetate carboxy-lyase (adding phosphate;phosphoenolpyruvate-forming), EC 4.1.1.31
   H(+) + oxaloacetate + phosphate ⇌ CO(2) + H2O + phosphoenolpyruvate  (intracellular)
   Genes: Caur_3161 or Caur_3888 or Caur_2331

25. ATP:pyruvate,water phosphotransferase, EC 2.7.9.2
   H2O + pyruvate + ATP ⇌ 2 H(+) + AMP + phosphoenolpyruvate + phosphate  (intracellular)
   Genes: Caur_3128

26. Acetate:CoA ligase (AMP-forming), EC 6.2.1.1
   diphosphate(3-) + AMP + acetyl-CoA(4-) ⇌ CoA + acetate + ATP  (intracellular)
   Genes: Caur_0003 or MetaCyc_GIXU_3_MONOMER or MetaCyc_GIXU_3976_MONOMER

27. ATP:acetate phosphotransferase, EC 2.7.2.1, 2.7.2.15
   acetyl phosphate(2-) + ADP ⇌ acetate + ATP  (intracellular)
   Genes: MetaCyc_GIXU_2353_MONOMER

28. (3S)-citramalyl-CoA pyruvate-lyase (acetyl-CoA-forming), EC 4.1.3.22, 4.1.3.24, 4.1.3.25
   acetyl-CoA(4-) + pyruvate ⇌ (3S)-citramalyl-CoA(5-)  (intracellular)
   Genes: Caur_0174

29. (3S)-citramalyl-CoA hydro-lyase (mesaconyl-C4-CoA-forming)
   (3S)-citramalyl-CoA(5-) ⇌ mesaconyl-C4-CoA + H2O  (intracellular)
   Genes: Caur_0180

30. mesaconyl-CoA C1,C4-CoA-mutase, EC 2.8.3.-
   mesaconyl-C4-CoA ⇌ mesaconyl-C1-CoA  (intracellular)
   Genes: Caur_0175

31. R05076
   H2O + mesaconyl-C1-CoA ⇌ (2R,3S)-β-methylmalyl-CoA  (intracellular)
   Genes: Caur_0173

32. L-erythro-3-Methylmalyl-CoA glyoxylate-lyase (propanoyl-CoA-forming), EC 4.1.3.24
   glyoxylate + propionyl-CoA(4-) ⇌ (2R,3S)-β-methylmalyl-CoA  (intracellular)
   Genes: Caur_0174

33. Pyruvate:carbon-dioxide ligase (ADP-forming), EC 6.4.1.1
   pyruvate + ATP + bicarbonate ⇌ H(+) + oxaloacetate + ADP + phosphate  (intracellular)
   Genes: Caur_3052 or Caur_3432

34. acetyl-CoA:oxaloacetate C-acetyltransferase [(pro-S)-carboxymethyl-forming, ADP-phosphorylating], EC 2.3.3.8, 4.1.3.6
   CoA + citrate + ATP ⇌ acetyl-CoA(4-) + oxaloacetate + ADP + phosphate  (intracellular)
   Genes: Caur_3809

35. Acetyl-CoA:acetyl-CoA C-acetyltransferase, EC 2.3.1.16, 2.3.1.9
   CoA + acetoacetyl-CoA(4-) ⇌ 2 acetyl-CoA(4-)  (intracellular)
   Genes: Caur_0234 or Caur_1461 or Caur_1540

36. Acetyl-CoA:carbon-dioxide ligase (ADP-forming), EC 6.4.1.2
   H(+) + malonyl-CoA(5-) + ADP + phosphate ⇌ acetyl-CoA(4-) + ATP + bicarbonate  (intracellular)
   Genes: Caur_1647 or Caur_1648 or Caur_3421 or Caur_3739 or Caur_1378

37. Propanoyl-CoA:carbon-dioxide ligase (ADP-forming), EC 6.4.1.3
   H(+) + (S)-methylmalonyl-CoA(5-) + ADP + phosphate ⇌ ATP + bicarbonate + propionyl-CoA(4-)  (intracellular)
   Genes: Caur_2034

38. acetyl-CoA:phosphate acetyltransferase, EC 2.3.1.8
   CoA + acetyl phosphate(2-) ⇌ acetyl-CoA(4-) + phosphate  (intracellular)
   Genes: MetaCyc_GIXU_3795_MONOMER

39. citrate hydro-lyase (cis-aconitate-forming), EC 4.2.1.3, 4.2.1.4
   H2O + cis-aconitate(3-) ⇌ citrate  (intracellular)
   Genes: Caur_3150 or MetaCyc_GIXU_3199_MONOMER

40. (R)-Methylmalonyl-CoA CoA-carbonylmutase, EC 5.4.99.2
   succinyl-CoA(5-) ⇌ (R)-methylmalonyl-CoA(5-)  (intracellular)
   Genes: Caur_0042 or Caur_1844 or Caur_2508 or Caur_2509

41. Methylmalonyl-CoA epimerase, EC 5.1.99.1
   (R)-methylmalonyl-CoA(5-) ⇌ (S)-methylmalonyl-CoA(5-)  (intracellular)
   Genes: Caur_3037

42. 3-Hydroxypropionyl-CoA hydro-lyase, EC 4.2.1.116, 4.2.1.17
   H2O + acryloyl-CoA(4-) ⇌ 3-hydroxypropanoyl-CoA(4-)  (intracellular)
   Genes: Caur_0101 or Caur_0613 or MetaCyc_GIXU_102_MONOMER

Genes: Caur_0003, MetaCyc_GIXU_3_MONOMER, MetaCyc_GIXU_3976_MONOMER, Caur_0249, Caur_0250, Caur_0952, Caur_0953, Caur_0170, Caur_1691, Caur_2840, Caur_3726, Caur_3727, Caur_0702, Caur_1121, Caur_0178, Caur_0179, Caur_1443, MetaCyc_GIXU_1464_MONOMER, Caur_3150, MetaCyc_GIXU_3199_MONOMER, Caur_0900, MetaCyc_GIXU_624_MONOMER, Caur_3221, Caur_0101, MetaCyc_GIXU_102_MONOMER, MetaCyc_GIXU_1366_MONOMER, MetaCyc_GIXU_1586_MONOMER, MetaCyc_GIXU_3685_MONOMER, Caur_0234, Caur_1461, Caur_1540, Caur_0042, Caur_1844, Caur_2508, Caur_2509, Caur_3037, Caur_0613, Caur_2895, Caur_3161, Caur_3888, Caur_2331, Caur_2963, MetaCyc_GIXU_3011_MONOMER, Caur_1647, Caur_1648, Caur_3421, Caur_3739, Caur_1378, Caur_0174, MetaCyc_GIXU_175_MONOMER, Caur_0173, Caur_1880, Caur_1881, Caur_1882, Caur_1457, MetaCyc_GIXU_1478_MONOMER, Caur_3281, MetaCyc_GIXU_3329_MONOMER, Caur_2634, Caur_0630, Caur_2058, MetaCyc_GIXU_2679_MONOMER, Caur_3467, Caur_3469, Caur_2614, MetaCyc_GIXU_2705_MONOMER, MetaCyc_GIXU_2_MONOMER, Caur_2034, Caur_0180, Caur_0175, Caur_2080, Caur_1333, Caur_1334, Caur_1335, Caur_1972, Caur_1973, Caur_1974, Caur_2805, Caur_3121, Caur_3671, Caur_3672, MetaCyc_GIXU_967_MONOMER, Caur_3809, Caur_3052, Caur_3432, Caur_3128, MetaCyc_GIXU_3795_MONOMER, MetaCyc_GIXU_2949_MONOMER, MetaCyc_GIXU_2353_MONOMER